AGORA2 Staphylococcus epidermidis VCU117: Glycolysis/gluconeogenesis
Organism: Staphylococcus epidermidis VCU117
31 reactions and 52 genes.

- Ethanol + NAD+ <=> Acetaldehyde + H+ + NADH in the cytosol. alcohol dehydrogenase (ethanol) (EC 1.1.1.1, 1.1.1.71), encoded by (WP_001829310.1 or WP_002484496.1 or SEVCU117_RS04390) or (SEVCU117_RS04390 or WP_001829310.1 or WP_002484496.1). Rhea 25293; KEGG R00754; MetaNetX MNXR95725.
- Acetaldehyde + H2O + NAD+ => Acetate + 2 H+ + NADH in the cytosol. Aldehyde Dehydrogenase (Acetaldehyde, NAD) (EC 1.2.1.3, 1.2.1.5), encoded by EQW00_RS04705 [WP_001830423.1] or WP_002469543.1 or SEVCU117_RS01510 or SEVCU117_RS00230 or EQW00_RS04095 [WP_001832742.1] or WP_002456688.1. Rhea 25297; KEGG R00710; MetaNetX MNXR95749.
- Acetate + ATP + CoA => Acetyl-CoA + AMP + Diphosphate in the cytosol. Acetyl Coenzyme A Synthetase (EC 6.2.1.1), no gene assigned. Rhea 23179; KEGG R00235; MetaNetX MNXR95413.
- S-Acetyldihydrolipoamide + CoA <=> Acetyl-CoA + dihydrolipoamide in the cytosol. pyruvate dehydrogenase (dihydrolipoamide) reversible (EC 2.3.1.12), encoded by SEVCU117_RS09080 or SEVCU117_RS10515. MetaNetX MNXR55828.
- dihydrolipoamide + NAD+ => H+ + lipoamide + NADH in the cytosol. pyruvate dehydrogenase (dihydrolipoamide dehydrogenase) (EC 1.8.1.4), encoded by SEVCU117_RS00830 or WP_002456011.1 or SEVCU117_RS09085 or SEVCU117_RS10530 or SEVCU117_RS11195. MetaNetX MNXR55548.
- Acetaldehyde + Thiamine diphosphate <=> Hydroxy ethyl Thiamin diphosphate in the cytosol. Thiamin diphosphate carboxylase, encoded by (SEVCU117_RS07895 or EQW00_RS01655 [WP_002456741.1]) or (EQW00_RS01655 [WP_002456741.1] or SEVCU117_RS07895). MetaNetX MNXR73687.
- D-Glyceraldehyde + H2O + NAD+ => D-glycerate + 2 H+ + NADH in the cytosol. aldehyde dehydrogenase D glyceraldehyde NAD, encoded by WP_002456688.1 or EQW00_RS04095 [WP_001832742.1] or WP_002469543.1 or EQW00_RS04705 [WP_001830423.1] or SEVCU117_RS01510 or SEVCU117_RS00230.
- D-Glycerate 2-phosphate <=> H2O + Phosphoenolpyruvate in the cytosol. Enolase (EC 4.2.1.11), encoded by 904335.3.408_3.peg. Rhea 10167; KEGG R00658; MetaNetX MNXR97932.
- ADP + H+ + Phosphoenolpyruvate => ATP + Pyruvate in the cytosol. Pyruvate Kinase (EC 2.7.1.40), encoded by 904335.3.2136_36.peg. Rhea 18160; KEGG R00200; MetaNetX MNXR103371.
- L-lactate + NAD+ <=> H+ + NADH + Pyruvate in the cytosol. L-Lactate Dehydrogenase (EC 1.1.1.27), encoded by (SEVCU117_RS02040 or EQW00_RS01975 [WP_001830650.1]) or (SEVCU117_RS02040 or EQW00_RS01975 [WP_001830650.1]). Rhea 23447; KEGG R00703; MetaNetX MNXR101040.
- ATP + phosphate + Pyruvate => AMP + H+ + Phosphoenolpyruvate + Diphosphate in the cytosol. Pyruvate,phosphate dikinase. (EC 2.7.9.1), encoded by ppdK [WP_001830624.1] or SEVCU117_RS01980. MetaNetX MNXR4389.
- ATP + D-Fructose 1-phosphate => ADP + D-Fructose 1,6-bisphosphate + H+ in the cytosol. fructose-1-phosphate kinase (EC 2.7.1.56), encoded by (pfkB [WP_002438878.1] or SEVCU117_RS04110) and (SEVCU117_RS02860 or WP_001829786.1). MetaNetX MNXR2301.
- D-Fructose 1,6-bisphosphate <=> Dihydroxyacetone phosphate + Glyceraldehyde 3-phosphate in the cytosol. Fructose-Bisphosphate Aldolase (EC 4.1.2.13), encoded by 904335.3.1873_4.peg or 904335.3.1966_5.peg. Rhea 14732; KEGG R01068; MetaNetX MNXR99459.
- Dihydroxyacetone phosphate <=> Glyceraldehyde 3-phosphate in the cytosol. Triose-Phosphate Isomerase (EC 5.3.1.1), encoded by 904335.3.406_45.peg. KEGG R01015; MetaNetX MNXR104918.
- Glyceraldehyde 3-phosphate + NAD+ + phosphate <=> 3-Phospho-D-glyceroyl phosphate + H+ + NADH in the cytosol. Glyceraldehyde-3-Phosphate Dehydrogenase (EC 1.2.1.12, 1.2.1.59), no gene assigned. Rhea 10303; KEGG R01061; MetaNetX MNXR100040.
- 3-Phospho-D-glyceroyl phosphate + H2O => 3-Phospho-D-glycerate + H+ + phosphate in the cytosol. Acylphosphatase (EC 3.6.1.7), encoded by SEVCU117_RS07345. KEGG R01515; MetaNetX MNXR95410.
- 3-Phospho-D-glycerate + ATP <=> 3-Phospho-D-glyceroyl phosphate + ADP in the cytosol. Phosphoglycerate Kinase (EC 2.7.2.3), encoded by 904335.3.405_30.peg. Rhea 14804; KEGG R01512; MetaNetX MNXR102538.
- 3-Phospho-D-glyceroyl phosphate <=> 2,3-bisphosphonato-D-glycerate(5-) + H+ in the cytosol. Diphosphoglyceromutase (EC 5.4.2.4), encoded by SEVCU117_RS05075. MetaNetX MNXR97765.
- Glyceraldehyde 3-phosphate + NADP+ + phosphate <=> 3-Phospho-D-glyceroyl phosphate + H+ + NADPH in the cytosol. D-Glyceraldehyde-3-phosphate:NADP+ oxidoreductase(phosphorylating) (EC 1.2.1.13, 1.2.1.59), encoded by 904335.3.2224_12.peg. MetaNetX MNXR50925.
- D-Glycerate 2-phosphate <=> 3-Phospho-D-glycerate in the cytosol. Phosphoglycerate Mutase (EC 5.4.2.1, 5.4.2.11, 5.4.2.12), encoded by 904335.3.1073_33.peg or 904335.3.407_34.peg. Rhea 15904; KEGG R01518; MetaNetX MNXR102547.
- D-Fructose 1,6-bisphosphate + H2O => D-Fructose 6-phosphate + phosphate in the cytosol. Fructose-Bisphosphatase (EC 3.1.3.11), encoded by 904335.3.1271_9.peg. MetaNetX MNXR99465.
- beta-D-glucose 6-phosphate <=> D-Fructose 6-phosphate in the cytosol. beta-D-Glucose 6-phosphate ketol-isomerase (EC 5.3.1.9), encoded by EQW00_RS09345 [WP_001831993.1] or SEVCU117_RS08665. MetaNetX MNXR82946.
- ATP + D-Fructose 6-phosphate => ADP + D-Fructose 1,6-bisphosphate + H+ in the cytosol. Phosphofructokinase (EC 2.7.1.11), encoded by 904335.3.2135_22.peg. MetaNetX MNXR102507.
- D-Glucose 6-phosphate <=> D-Fructose 6-phosphate in the cytosol. Glucose-6-Phosphate Isomerase (EC 5.3.1.9), encoded by 904335.3.536_27.peg. MetaNetX MNXR102535.
- beta D-glucose <=> D-glucose in the cytosol. aldose 1-epimerase (glucose), reversible (EC 5.1.3.3), encoded by SEVCU117_RS08615. MetaNetX MNXR93728.
- ATP + D-glucose => ADP + D-Glucose 6-phosphate + H+ in the cytosol. Hexokinase (D-Glucose:ATP) (EC 2.7.1.1, 2.7.1.2), encoded by SEVCU117_RS03495 or EQW00_RS06515 [WP_001831113.1]. Rhea 17828; KEGG R00299; MetaNetX MNXR100612.
- D-Glucose 6-phosphate <=> beta-D-glucose 6-phosphate in the cytosol. alpha-D-Glucose 6-phosphate ketol-isomerase (EC 5.3.1.9), encoded by EQW00_RS09345 [WP_001831993.1] or SEVCU117_RS08665. MetaNetX MNXR69084.
- D-Glucose 1-phosphate <=> D-Glucose 6-phosphate in the cytosol. Phosphoglucomutase (EC 5.4.2.2, 5.4.2.5, 5.4.2.8), encoded by WP_002456673.1. KEGG R08639; MetaNetX MNXR102548.
- ATP + beta D-glucose => ADP + beta-D-glucose 6-phosphate + H+ in the cytosol. ATPD-glucose 6-phosphotransferase (EC 2.7.1.1), encoded by SEVCU117_RS03495 or EQW00_RS06515 [WP_001831113.1]. MetaNetX MNXR5673.
- 3-Phospho-D-erythronate <=> H2O + Phosphoenol-4-deoxy-3-tetrulosonate in the cytosol. 3-Phospho-D-erythronate hydro-lyase, encoded by WP_002486229.1 or SEVCU117_RS03585.
- ATP + D-Tagatose 6-phosphate => ADP + H+ + D-Tagatose 1,6-biphosphate in the cytosol. Phosphofructokinase (EC 2.7.1.11), encoded by ((pfkB [WP_002438878.1] or SEVCU117_RS04110) and (SEVCU117_RS02860 or WP_001829786.1)) or SEVCU117_RS00675 or (SEVCU117_RS07735 or SEVCU117_RS07740 or WP_002456016.1). MetaNetX MNXR4173.